One subsystem of Path2Models BMID000000140406, a genome-scale metabolic model of Micavibrio aeruginosavorus (strain ARL-13): 15 reactions and 11 genes.
The model assigns no subsystems; reactions are grouped by the KEGG pathway of their KEGG reaction, so a group may be only a fragment of its pathway. Arrows are two-way because the pipeline did not curate directions.

reaction | equation | compartment | EC | gene rule | PMID
alpha-D-Glucose 6-phosphate ketol-isomerase | beta-D-fructofuranose 6-phosphate(2-) <-> alpha-D-glucose 6-phosphate(2-) | intracellular | 5.3.1.9 | MICA_2096 | -
ATP:alpha-D-glucose 6-phosphotransferase | H(+) + alpha-D-glucose 6-phosphate(2-) + ADP <-> ATP + alpha-D-glucose | intracellular | 2.7.1.1, 2.7.1.2 | MICA_603 | -
sucrose alpha-glucohydrolase | sucrose + H2O <-> beta-D-fructofuranose + alpha-D-glucose | intracellular | 3.2.1.20, 3.2.1.21, 3.2.1.22, 3.2.1.26, 3.2.1.48 | MICA_1787 | -
D-Glucoside glucohydrolase | H2O + D-glucoside <-> a primary alcohol + alpha-D-glucose | intracellular | 3.2.1.21 | MICA_2004 | -
maltose glucohydrolase | maltose + H2O <-> 2 alpha-D-glucose | intracellular | 3.2.1.20 | MICA_1787 | -
alpha-D-Glucose 6-phosphate phosphohydrolase | H2O + alpha-D-glucose 6-phosphate(2-) <-> phosphate + alpha-D-glucose | intracellular | 3.1.3.9 | MICA_603 | -
ATP:D-fructose 6-phosphotransferase | H(+) + ADP + beta-D-fructofuranose 6-phosphate(2-) <-> beta-D-fructofuranose + ATP | intracellular | 2.7.1.1, 2.7.1.4 | MICA_1966 | -
alpha-D-Glucose 1-phosphate 1,6-phosphomutase | alpha-D-glucose 6-phosphate(2-) <-> alpha-D-glucose 1-phosphate(2-) | intracellular | 5.4.2.10, 5.4.2.2, 5.4.2.5, 5.4.2.6, 5.4.2.8 | MetaCyc_GJBW_714_MONOMER | -
UTP:alpha-D-glucose-1-phosphate uridylyltransferase | H(+) + diphosphate(3-) + UDP-D-glucose(2-) <-> H(+) + UTP (3-) + alpha-D-glucose 1-phosphate(2-) | intracellular | 2.7.7.9 | MICA_715 or MetaCyc_GJBW_715_MONOMER | -
UDP-glucose glucophosphohydrolase | H2O + UDP-D-glucose(2-) <-> 2 H(+) + UMP(2-) + alpha-D-glucose 1-phosphate(2-) | intracellular | 3.6.1.45, 3.6.1.8, 3.6.1.9 | MICA_1272 | -
cellobiose glucohydrolase | H2O + cellobiose <-> 2 beta-D-glucose | intracellular | 3.2.1.21 | MICA_2004 | -
1,4-beta-D-Glucan glucohydrolase | H2O + Cellulose <-> beta-D-glucose + Cellulose | intracellular | 3.2.1.21 | MICA_2004 | -
Trehalose-6-phosphate phosphohydrolase | H2O + alpha,alpha-trehalose 6-phosphate(2-) <-> alpha,alpha-trehalose + phosphate | intracellular | 3.1.3.12 | MICA_1855 | -
1,4-alpha-D-Glucan:1,4-alpha-D-glucan 4-alpha-D-glycosyltransferase | maltose <-> D-glucopyranose + linear maltodextrin | intracellular | 2.4.1.25 | MICA_1787 | -
UDP-glucose:NAD+ 6-oxidoreductase | H2O + UDP-D-glucose(2-) + 2 NAD(+) <-> 3 H(+) + 2 NADH(2-) + UDP-alpha-D-glucuronate(3-) | intracellular | 1.1.1.22 | MetaCyc_GJBW_315_MONOMER | -

Genes: MICA_2096, MICA_603, MICA_715, MetaCyc_GJBW_715_MONOMER, MICA_1966, MICA_1272, MICA_2004, MICA_1787, MICA_1855, MetaCyc_GJBW_714_MONOMER, MetaCyc_GJBW_315_MONOMER

Subsystem: Starch and sucrose metabolism